modelKMX_galactosidase (edkerk/pcSecYeastSpecies): Reactions with no subsystem (part 84 of 113)
Organism: an organism or community that the file does not name
17129 reactions and 738 genes.

- 1581 ATP + 3162 H2O + 1581 GTP + 40 Val-tRNA(Val) + 55 Ile-tRNA(Ile) + 82 Leu-tRNA(Leu) + 19 Trp-tRNA(Trp) + 19 Met-tRNA(Met) + 17 Cys-tRNA(Cys) + 21 His-tRNA(His) + 38 Tyr-tRNA(Tyr) + 42 Ala-tRNA(Ala) + 45 Asn-tRNA(Asn) + 24 Gln-tRNA(Gln) + 40 Gly-tRNA(Gly) + 56 Lys-tRNA(Lys) + 37 Phe-tRNA(Phe) + 32 Pro-tRNA(Pro) + 64 Ser-tRNA(Ser) + 39 Thr-tRNA(Thr) + 45 Asp-tRNA(Asp) + 36 s_0428 + 39 s_0748 -> 3162 H+ + 1581 ADP + 3162 phosphate + 1581 GDP + 40 tRNA(Val), cytoplasmic + 55 tRNA(Ile), cytoplasmic + 82 tRNA(Leu), cytoplasmic + 19 tRNA(Trp), cytoplasmic + 19 tRNA(Met), cytoplasmic + 17 tRNA(Cys), cytoplasmic + 21 tRNA(His), cytoplasmic + 38 tRNA(Tyr), cytoplasmic + 42 tRNA(Ala), cytoplasmic + 45 tRNA(Asn), cytoplasmic + 24 tRNA(Gln), cytoplasmic + 40 tRNA(Gly), cytoplasmic + 56 tRNA(Lys), cytoplasmic + 37 tRNA(Phe), cytoplasmic + 32 tRNA(Pro), cytoplasmic + 64 tRNA(Ser), cytoplasmic + 39 tRNA(Thr), cytoplasmic + 45 tRNA(Asp), cytoplasmic + KLMA 40266 peptide + 36 s_1583 + 39 s_1591 in the cytoplasm. r_KLMA_40266_peptide_translation, no gene assigned.
- 953 ATP + 1906 H2O + 953 GTP + 21 Val-tRNA(Val) + 28 Ile-tRNA(Ile) + 43 Leu-tRNA(Leu) + 11 Trp-tRNA(Trp) + 14 Met-tRNA(Met) + 3 Cys-tRNA(Cys) + 6 His-tRNA(His) + 17 Tyr-tRNA(Tyr) + 19 Ala-tRNA(Ala) + 31 Asn-tRNA(Asn) + 20 Gln-tRNA(Gln) + 20 Gly-tRNA(Gly) + 36 Lys-tRNA(Lys) + 27 Phe-tRNA(Phe) + 30 Pro-tRNA(Pro) + 35 Ser-tRNA(Ser) + 27 Thr-tRNA(Thr) + 43 Asp-tRNA(Asp) + 21 s_0428 + 24 s_0748 -> 1906 H+ + 953 ADP + 1906 phosphate + 953 GDP + 21 tRNA(Val), cytoplasmic + 28 tRNA(Ile), cytoplasmic + 43 tRNA(Leu), cytoplasmic + 11 tRNA(Trp), cytoplasmic + 14 tRNA(Met), cytoplasmic + 3 tRNA(Cys), cytoplasmic + 6 tRNA(His), cytoplasmic + 17 tRNA(Tyr), cytoplasmic + 19 tRNA(Ala), cytoplasmic + 31 tRNA(Asn), cytoplasmic + 20 tRNA(Gln), cytoplasmic + 20 tRNA(Gly), cytoplasmic + 36 tRNA(Lys), cytoplasmic + 27 tRNA(Phe), cytoplasmic + 30 tRNA(Pro), cytoplasmic + 35 tRNA(Ser), cytoplasmic + 27 tRNA(Thr), cytoplasmic + 43 tRNA(Asp), cytoplasmic + KLMA 40267 peptide + 21 s_1583 + 24 s_1591 in the cytoplasm. r_KLMA_40267_peptide_translation, no gene assigned.
- 435 ATP + 870 H2O + 435 GTP + 15 Val-tRNA(Val) + 14 Ile-tRNA(Ile) + 20 Leu-tRNA(Leu) + 5 Trp-tRNA(Trp) + 5 Met-tRNA(Met) + 3 Cys-tRNA(Cys) + 7 His-tRNA(His) + 7 Tyr-tRNA(Tyr) + 14 Ala-tRNA(Ala) + 11 Asn-tRNA(Asn) + 7 Gln-tRNA(Gln) + 10 Gly-tRNA(Gly) + 17 Lys-tRNA(Lys) + 8 Phe-tRNA(Phe) + 11 Pro-tRNA(Pro) + 13 Ser-tRNA(Ser) + 11 Thr-tRNA(Thr) + 19 Asp-tRNA(Asp) + 6 s_0428 + 14 s_0748 -> 870 H+ + 435 ADP + 870 phosphate + 435 GDP + 15 tRNA(Val), cytoplasmic + 14 tRNA(Ile), cytoplasmic + 20 tRNA(Leu), cytoplasmic + 5 tRNA(Trp), cytoplasmic + 5 tRNA(Met), cytoplasmic + 3 tRNA(Cys), cytoplasmic + 7 tRNA(His), cytoplasmic + 7 tRNA(Tyr), cytoplasmic + 14 tRNA(Ala), cytoplasmic + 11 tRNA(Asn), cytoplasmic + 7 tRNA(Gln), cytoplasmic + 10 tRNA(Gly), cytoplasmic + 17 tRNA(Lys), cytoplasmic + 8 tRNA(Phe), cytoplasmic + 11 tRNA(Pro), cytoplasmic + 13 tRNA(Ser), cytoplasmic + 11 tRNA(Thr), cytoplasmic + 19 tRNA(Asp), cytoplasmic + KLMA 40268 peptide + 6 s_1583 + 14 s_1591 in the cytoplasm. r_KLMA_40268_peptide_translation, no gene assigned.
- 601 ATP + 1202 H2O + 601 GTP + 21 Val-tRNA(Val) + 19 Ile-tRNA(Ile) + 33 Leu-tRNA(Leu) + 4 Trp-tRNA(Trp) + 7 Met-tRNA(Met) + 6 Cys-tRNA(Cys) + 6 His-tRNA(His) + 13 Tyr-tRNA(Tyr) + 18 Ala-tRNA(Ala) + 6 Asn-tRNA(Asn) + 10 Gln-tRNA(Gln) + 17 Gly-tRNA(Gly) + 18 Lys-tRNA(Lys) + 11 Phe-tRNA(Phe) + 10 Pro-tRNA(Pro) + 17 Ser-tRNA(Ser) + 18 Thr-tRNA(Thr) + 18 Asp-tRNA(Asp) + 14 s_0428 + 34 s_0748 -> 1202 H+ + 601 ADP + 1202 phosphate + 601 GDP + 21 tRNA(Val), cytoplasmic + 19 tRNA(Ile), cytoplasmic + 33 tRNA(Leu), cytoplasmic + 4 tRNA(Trp), cytoplasmic + 7 tRNA(Met), cytoplasmic + 6 tRNA(Cys), cytoplasmic + 6 tRNA(His), cytoplasmic + 13 tRNA(Tyr), cytoplasmic + 18 tRNA(Ala), cytoplasmic + 6 tRNA(Asn), cytoplasmic + 10 tRNA(Gln), cytoplasmic + 17 tRNA(Gly), cytoplasmic + 18 tRNA(Lys), cytoplasmic + 11 tRNA(Phe), cytoplasmic + 10 tRNA(Pro), cytoplasmic + 17 tRNA(Ser), cytoplasmic + 18 tRNA(Thr), cytoplasmic + 18 tRNA(Asp), cytoplasmic + KLMA 40290 peptide + 14 s_1583 + 34 s_1591 in the cytoplasm. r_KLMA_40290_peptide_translation, no gene assigned.
- 355 ATP + 710 H2O + 355 GTP + 13 Val-tRNA(Val) + 11 Ile-tRNA(Ile) + 16 Leu-tRNA(Leu) + 3 Trp-tRNA(Trp) + 2 Met-tRNA(Met) + 7 Cys-tRNA(Cys) + 5 His-tRNA(His) + 6 Tyr-tRNA(Tyr) + 13 Ala-tRNA(Ala) + 8 Asn-tRNA(Asn) + 10 Gln-tRNA(Gln) + 13 Gly-tRNA(Gly) + 11 Lys-tRNA(Lys) + 7 Phe-tRNA(Phe) + 4 Pro-tRNA(Pro) + 10 Ser-tRNA(Ser) + 12 Thr-tRNA(Thr) + 11 Asp-tRNA(Asp) + s_0428 + 14 s_0748 -> 710 H+ + 355 ADP + 710 phosphate + 355 GDP + 13 tRNA(Val), cytoplasmic + 11 tRNA(Ile), cytoplasmic + 16 tRNA(Leu), cytoplasmic + 3 tRNA(Trp), cytoplasmic + 2 tRNA(Met), cytoplasmic + 7 tRNA(Cys), cytoplasmic + 5 tRNA(His), cytoplasmic + 6 tRNA(Tyr), cytoplasmic + 13 tRNA(Ala), cytoplasmic + 8 tRNA(Asn), cytoplasmic + 10 tRNA(Gln), cytoplasmic + 13 tRNA(Gly), cytoplasmic + 11 tRNA(Lys), cytoplasmic + 7 tRNA(Phe), cytoplasmic + 4 tRNA(Pro), cytoplasmic + 10 tRNA(Ser), cytoplasmic + 12 tRNA(Thr), cytoplasmic + 11 tRNA(Asp), cytoplasmic + KLMA 40301 peptide + s_1583 + 14 s_1591 in the cytoplasm. r_KLMA_40301_peptide_translation, no gene assigned.
- 439 ATP + 878 H2O + 439 GTP + 18 Val-tRNA(Val) + 9 Ile-tRNA(Ile) + 30 Leu-tRNA(Leu) + Trp-tRNA(Trp) + 5 Met-tRNA(Met) + 2 Cys-tRNA(Cys) + 6 His-tRNA(His) + 7 Tyr-tRNA(Tyr) + 11 Ala-tRNA(Ala) + 9 Asn-tRNA(Asn) + 9 Gln-tRNA(Gln) + 8 Gly-tRNA(Gly) + 16 Lys-tRNA(Lys) + 8 Phe-tRNA(Phe) + 9 Pro-tRNA(Pro) + 30 Ser-tRNA(Ser) + 9 Thr-tRNA(Thr) + 11 Asp-tRNA(Asp) + 11 s_0428 + 10 s_0748 -> 878 H+ + 439 ADP + 878 phosphate + 439 GDP + 18 tRNA(Val), cytoplasmic + 9 tRNA(Ile), cytoplasmic + 30 tRNA(Leu), cytoplasmic + tRNA(Trp), cytoplasmic + 5 tRNA(Met), cytoplasmic + 2 tRNA(Cys), cytoplasmic + 6 tRNA(His), cytoplasmic + 7 tRNA(Tyr), cytoplasmic + 11 tRNA(Ala), cytoplasmic + 9 tRNA(Asn), cytoplasmic + 9 tRNA(Gln), cytoplasmic + 8 tRNA(Gly), cytoplasmic + 16 tRNA(Lys), cytoplasmic + 8 tRNA(Phe), cytoplasmic + 9 tRNA(Pro), cytoplasmic + 30 tRNA(Ser), cytoplasmic + 9 tRNA(Thr), cytoplasmic + 11 tRNA(Asp), cytoplasmic + KLMA 40309 peptide + 11 s_1583 + 10 s_1591 in the cytoplasm. r_KLMA_40309_peptide_translation, no gene assigned.
- 675 ATP + 1350 H2O + 675 GTP + 23 Val-tRNA(Val) + 19 Ile-tRNA(Ile) + 35 Leu-tRNA(Leu) + 3 Trp-tRNA(Trp) + 7 Met-tRNA(Met) + 8 Cys-tRNA(Cys) + 5 His-tRNA(His) + 18 Tyr-tRNA(Tyr) + 19 Ala-tRNA(Ala) + 17 Asn-tRNA(Asn) + 12 Gln-tRNA(Gln) + 28 Gly-tRNA(Gly) + 18 Lys-tRNA(Lys) + 10 Phe-tRNA(Phe) + 13 Pro-tRNA(Pro) + 22 Ser-tRNA(Ser) + 14 Thr-tRNA(Thr) + 19 Asp-tRNA(Asp) + 18 s_0428 + 29 s_0748 -> 1350 H+ + 675 ADP + 1350 phosphate + 675 GDP + 23 tRNA(Val), cytoplasmic + 19 tRNA(Ile), cytoplasmic + 35 tRNA(Leu), cytoplasmic + 3 tRNA(Trp), cytoplasmic + 7 tRNA(Met), cytoplasmic + 8 tRNA(Cys), cytoplasmic + 5 tRNA(His), cytoplasmic + 18 tRNA(Tyr), cytoplasmic + 19 tRNA(Ala), cytoplasmic + 17 tRNA(Asn), cytoplasmic + 12 tRNA(Gln), cytoplasmic + 28 tRNA(Gly), cytoplasmic + 18 tRNA(Lys), cytoplasmic + 10 tRNA(Phe), cytoplasmic + 13 tRNA(Pro), cytoplasmic + 22 tRNA(Ser), cytoplasmic + 14 tRNA(Thr), cytoplasmic + 19 tRNA(Asp), cytoplasmic + KLMA 40310 peptide + 18 s_1583 + 29 s_1591 in the cytoplasm. r_KLMA_40310_peptide_translation, no gene assigned.
- 1695 ATP + 3390 H2O + 1695 GTP + 49 Val-tRNA(Val) + 50 Ile-tRNA(Ile) + 99 Leu-tRNA(Leu) + 27 Trp-tRNA(Trp) + 26 Met-tRNA(Met) + 11 Cys-tRNA(Cys) + 22 His-tRNA(His) + 39 Tyr-tRNA(Tyr) + 40 Ala-tRNA(Ala) + 39 Asn-tRNA(Asn) + 39 Gln-tRNA(Gln) + 27 Gly-tRNA(Gly) + 55 Lys-tRNA(Lys) + 60 Phe-tRNA(Phe) + 28 Pro-tRNA(Pro) + 66 Ser-tRNA(Ser) + 36 Thr-tRNA(Thr) + 43 Asp-tRNA(Asp) + 45 s_0428 + 46 s_0748 -> 3390 H+ + 1695 ADP + 3390 phosphate + 1695 GDP + 49 tRNA(Val), cytoplasmic + 50 tRNA(Ile), cytoplasmic + 99 tRNA(Leu), cytoplasmic + 27 tRNA(Trp), cytoplasmic + 26 tRNA(Met), cytoplasmic + 11 tRNA(Cys), cytoplasmic + 22 tRNA(His), cytoplasmic + 39 tRNA(Tyr), cytoplasmic + 40 tRNA(Ala), cytoplasmic + 39 tRNA(Asn), cytoplasmic + 39 tRNA(Gln), cytoplasmic + 27 tRNA(Gly), cytoplasmic + 55 tRNA(Lys), cytoplasmic + 60 tRNA(Phe), cytoplasmic + 28 tRNA(Pro), cytoplasmic + 66 tRNA(Ser), cytoplasmic + 36 tRNA(Thr), cytoplasmic + 43 tRNA(Asp), cytoplasmic + KLMA 40337 peptide + 45 s_1583 + 46 s_1591 in the cytoplasm. r_KLMA_40337_peptide_translation, no gene assigned.
- 597 ATP + 1194 H2O + 597 GTP + 27 Val-tRNA(Val) + 24 Ile-tRNA(Ile) + 27 Leu-tRNA(Leu) + Trp-tRNA(Trp) + 10 Met-tRNA(Met) + 5 Cys-tRNA(Cys) + 3 His-tRNA(His) + 6 Tyr-tRNA(Tyr) + 22 Ala-tRNA(Ala) + 7 Asn-tRNA(Asn) + 8 Gln-tRNA(Gln) + 21 Gly-tRNA(Gly) + 24 Lys-tRNA(Lys) + 8 Phe-tRNA(Phe) + 12 Pro-tRNA(Pro) + 25 Ser-tRNA(Ser) + 16 Thr-tRNA(Thr) + 19 Asp-tRNA(Asp) + 13 s_0428 + 20 s_0748 -> 1194 H+ + 597 ADP + 1194 phosphate + 597 GDP + 27 tRNA(Val), cytoplasmic + 24 tRNA(Ile), cytoplasmic + 27 tRNA(Leu), cytoplasmic + tRNA(Trp), cytoplasmic + 10 tRNA(Met), cytoplasmic + 5 tRNA(Cys), cytoplasmic + 3 tRNA(His), cytoplasmic + 6 tRNA(Tyr), cytoplasmic + 22 tRNA(Ala), cytoplasmic + 7 tRNA(Asn), cytoplasmic + 8 tRNA(Gln), cytoplasmic + 21 tRNA(Gly), cytoplasmic + 24 tRNA(Lys), cytoplasmic + 8 tRNA(Phe), cytoplasmic + 12 tRNA(Pro), cytoplasmic + 25 tRNA(Ser), cytoplasmic + 16 tRNA(Thr), cytoplasmic + 19 tRNA(Asp), cytoplasmic + KLMA 40338 peptide + 13 s_1583 + 20 s_1591 in the cytoplasm. r_KLMA_40338_peptide_translation, no gene assigned.
- 1047 ATP + 2094 H2O + 1047 GTP + 46 Val-tRNA(Val) + 43 Ile-tRNA(Ile) + 49 Leu-tRNA(Leu) + 2 Trp-tRNA(Trp) + 14 Met-tRNA(Met) + 7 Cys-tRNA(Cys) + 9 His-tRNA(His) + 15 Tyr-tRNA(Tyr) + 42 Ala-tRNA(Ala) + 27 Asn-tRNA(Asn) + 19 Gln-tRNA(Gln) + 27 Gly-tRNA(Gly) + 37 Lys-tRNA(Lys) + 16 Phe-tRNA(Phe) + 18 Pro-tRNA(Pro) + 38 Ser-tRNA(Ser) + 35 Thr-tRNA(Thr) + 28 Asp-tRNA(Asp) + 15 s_0428 + 36 s_0748 -> 2094 H+ + 1047 ADP + 2094 phosphate + 1047 GDP + 46 tRNA(Val), cytoplasmic + 43 tRNA(Ile), cytoplasmic + 49 tRNA(Leu), cytoplasmic + 2 tRNA(Trp), cytoplasmic + 14 tRNA(Met), cytoplasmic + 7 tRNA(Cys), cytoplasmic + 9 tRNA(His), cytoplasmic + 15 tRNA(Tyr), cytoplasmic + 42 tRNA(Ala), cytoplasmic + 27 tRNA(Asn), cytoplasmic + 19 tRNA(Gln), cytoplasmic + 27 tRNA(Gly), cytoplasmic + 37 tRNA(Lys), cytoplasmic + 16 tRNA(Phe), cytoplasmic + 18 tRNA(Pro), cytoplasmic + 38 tRNA(Ser), cytoplasmic + 35 tRNA(Thr), cytoplasmic + 28 tRNA(Asp), cytoplasmic + KLMA 40342 peptide + 15 s_1583 + 36 s_1591 in the cytoplasm. r_KLMA_40342_peptide_translation, no gene assigned.
- 565 ATP + 1130 H2O + 565 GTP + 22 Val-tRNA(Val) + 26 Ile-tRNA(Ile) + 23 Leu-tRNA(Leu) + Trp-tRNA(Trp) + 10 Met-tRNA(Met) + 4 Cys-tRNA(Cys) + 4 His-tRNA(His) + 10 Tyr-tRNA(Tyr) + 18 Ala-tRNA(Ala) + 11 Asn-tRNA(Asn) + 13 Gln-tRNA(Gln) + 23 Gly-tRNA(Gly) + 28 Lys-tRNA(Lys) + 14 Phe-tRNA(Phe) + 15 Pro-tRNA(Pro) + 15 Ser-tRNA(Ser) + 14 Thr-tRNA(Thr) + 14 Asp-tRNA(Asp) + 4 s_0428 + 13 s_0748 -> 1130 H+ + 565 ADP + 1130 phosphate + 565 GDP + 22 tRNA(Val), cytoplasmic + 26 tRNA(Ile), cytoplasmic + 23 tRNA(Leu), cytoplasmic + tRNA(Trp), cytoplasmic + 10 tRNA(Met), cytoplasmic + 4 tRNA(Cys), cytoplasmic + 4 tRNA(His), cytoplasmic + 10 tRNA(Tyr), cytoplasmic + 18 tRNA(Ala), cytoplasmic + 11 tRNA(Asn), cytoplasmic + 13 tRNA(Gln), cytoplasmic + 23 tRNA(Gly), cytoplasmic + 28 tRNA(Lys), cytoplasmic + 14 tRNA(Phe), cytoplasmic + 15 tRNA(Pro), cytoplasmic + 15 tRNA(Ser), cytoplasmic + 14 tRNA(Thr), cytoplasmic + 14 tRNA(Asp), cytoplasmic + KLMA 40343 peptide + 4 s_1583 + 13 s_1591 in the cytoplasm. r_KLMA_40343_peptide_translation, no gene assigned.
- 957 ATP + 1914 H2O + 957 GTP + 32 Val-tRNA(Val) + 30 Ile-tRNA(Ile) + 47 Leu-tRNA(Leu) + 8 Trp-tRNA(Trp) + 11 Met-tRNA(Met) + 11 Cys-tRNA(Cys) + 9 His-tRNA(His) + 15 Tyr-tRNA(Tyr) + 22 Ala-tRNA(Ala) + 31 Asn-tRNA(Asn) + 16 Gln-tRNA(Gln) + 22 Gly-tRNA(Gly) + 46 Lys-tRNA(Lys) + 20 Phe-tRNA(Phe) + 18 Pro-tRNA(Pro) + 26 Ser-tRNA(Ser) + 27 Thr-tRNA(Thr) + 42 Asp-tRNA(Asp) + 19 s_0428 + 26 s_0748 -> 1914 H+ + 957 ADP + 1914 phosphate + 957 GDP + 32 tRNA(Val), cytoplasmic + 30 tRNA(Ile), cytoplasmic + 47 tRNA(Leu), cytoplasmic + 8 tRNA(Trp), cytoplasmic + 11 tRNA(Met), cytoplasmic + 11 tRNA(Cys), cytoplasmic + 9 tRNA(His), cytoplasmic + 15 tRNA(Tyr), cytoplasmic + 22 tRNA(Ala), cytoplasmic + 31 tRNA(Asn), cytoplasmic + 16 tRNA(Gln), cytoplasmic + 22 tRNA(Gly), cytoplasmic + 46 tRNA(Lys), cytoplasmic + 20 tRNA(Phe), cytoplasmic + 18 tRNA(Pro), cytoplasmic + 26 tRNA(Ser), cytoplasmic + 27 tRNA(Thr), cytoplasmic + 42 tRNA(Asp), cytoplasmic + KLMA 40344 peptide + 19 s_1583 + 26 s_1591 in the cytoplasm. r_KLMA_40344_peptide_translation, no gene assigned.
- 801 ATP + 1602 H2O + 801 GTP + 23 Val-tRNA(Val) + 27 Ile-tRNA(Ile) + 34 Leu-tRNA(Leu) + 8 Trp-tRNA(Trp) + 15 Met-tRNA(Met) + 4 Cys-tRNA(Cys) + 14 His-tRNA(His) + 14 Tyr-tRNA(Tyr) + 27 Ala-tRNA(Ala) + 24 Asn-tRNA(Asn) + 13 Gln-tRNA(Gln) + 29 Gly-tRNA(Gly) + 14 Lys-tRNA(Lys) + 15 Phe-tRNA(Phe) + 24 Pro-tRNA(Pro) + 29 Ser-tRNA(Ser) + 20 Thr-tRNA(Thr) + 28 Asp-tRNA(Asp) + 16 s_0428 + 22 s_0748 -> 1602 H+ + 801 ADP + 1602 phosphate + 801 GDP + 23 tRNA(Val), cytoplasmic + 27 tRNA(Ile), cytoplasmic + 34 tRNA(Leu), cytoplasmic + 8 tRNA(Trp), cytoplasmic + 15 tRNA(Met), cytoplasmic + 4 tRNA(Cys), cytoplasmic + 14 tRNA(His), cytoplasmic + 14 tRNA(Tyr), cytoplasmic + 27 tRNA(Ala), cytoplasmic + 24 tRNA(Asn), cytoplasmic + 13 tRNA(Gln), cytoplasmic + 29 tRNA(Gly), cytoplasmic + 14 tRNA(Lys), cytoplasmic + 15 tRNA(Phe), cytoplasmic + 24 tRNA(Pro), cytoplasmic + 29 tRNA(Ser), cytoplasmic + 20 tRNA(Thr), cytoplasmic + 28 tRNA(Asp), cytoplasmic + KLMA 40359 peptide + 16 s_1583 + 22 s_1591 in the cytoplasm. r_KLMA_40359_peptide_translation, no gene assigned.
- 885 ATP + 1770 H2O + 885 GTP + 29 Val-tRNA(Val) + 46 Ile-tRNA(Ile) + 46 Leu-tRNA(Leu) + 6 Trp-tRNA(Trp) + 11 Met-tRNA(Met) + 8 Cys-tRNA(Cys) + 5 His-tRNA(His) + 19 Tyr-tRNA(Tyr) + 27 Ala-tRNA(Ala) + 15 Asn-tRNA(Asn) + 12 Gln-tRNA(Gln) + 30 Gly-tRNA(Gly) + 18 Lys-tRNA(Lys) + 28 Phe-tRNA(Phe) + 13 Pro-tRNA(Pro) + 56 Ser-tRNA(Ser) + 17 Thr-tRNA(Thr) + 12 Asp-tRNA(Asp) + 16 s_0428 + 28 s_0748 -> 1770 H+ + 885 ADP + 1770 phosphate + 885 GDP + 29 tRNA(Val), cytoplasmic + 46 tRNA(Ile), cytoplasmic + 46 tRNA(Leu), cytoplasmic + 6 tRNA(Trp), cytoplasmic + 11 tRNA(Met), cytoplasmic + 8 tRNA(Cys), cytoplasmic + 5 tRNA(His), cytoplasmic + 19 tRNA(Tyr), cytoplasmic + 27 tRNA(Ala), cytoplasmic + 15 tRNA(Asn), cytoplasmic + 12 tRNA(Gln), cytoplasmic + 30 tRNA(Gly), cytoplasmic + 18 tRNA(Lys), cytoplasmic + 28 tRNA(Phe), cytoplasmic + 13 tRNA(Pro), cytoplasmic + 56 tRNA(Ser), cytoplasmic + 17 tRNA(Thr), cytoplasmic + 12 tRNA(Asp), cytoplasmic + KLMA 40361 peptide + 16 s_1583 + 28 s_1591 in the cytoplasm. r_KLMA_40361_peptide_translation, no gene assigned.
- 3665 ATP + 7330 H2O + 3665 GTP + 143 Val-tRNA(Val) + 118 Ile-tRNA(Ile) + 154 Leu-tRNA(Leu) + 23 Trp-tRNA(Trp) + 26 Met-tRNA(Met) + 26 Cys-tRNA(Cys) + 25 His-tRNA(His) + 68 Tyr-tRNA(Tyr) + 137 Ala-tRNA(Ala) + 74 Asn-tRNA(Asn) + 46 Gln-tRNA(Gln) + 149 Gly-tRNA(Gly) + 131 Lys-tRNA(Lys) + 77 Phe-tRNA(Phe) + 99 Pro-tRNA(Pro) + 114 Ser-tRNA(Ser) + 99 Thr-tRNA(Thr) + 109 Asp-tRNA(Asp) + 76 s_0428 + 138 s_0748 -> 7330 H+ + 3665 ADP + 7330 phosphate + 3665 GDP + 143 tRNA(Val), cytoplasmic + 118 tRNA(Ile), cytoplasmic + 154 tRNA(Leu), cytoplasmic + 23 tRNA(Trp), cytoplasmic + 26 tRNA(Met), cytoplasmic + 26 tRNA(Cys), cytoplasmic + 25 tRNA(His), cytoplasmic + 68 tRNA(Tyr), cytoplasmic + 137 tRNA(Ala), cytoplasmic + 74 tRNA(Asn), cytoplasmic + 46 tRNA(Gln), cytoplasmic + 149 tRNA(Gly), cytoplasmic + 131 tRNA(Lys), cytoplasmic + 77 tRNA(Phe), cytoplasmic + 99 tRNA(Pro), cytoplasmic + 114 tRNA(Ser), cytoplasmic + 99 tRNA(Thr), cytoplasmic + 109 tRNA(Asp), cytoplasmic + KLMA 40362 peptide + 76 s_1583 + 138 s_1591 in the cytoplasm. r_KLMA_40362_peptide_translation, no gene assigned.
- 609 ATP + 1218 H2O + 609 GTP + 28 Val-tRNA(Val) + 15 Ile-tRNA(Ile) + 29 Leu-tRNA(Leu) + 6 Met-tRNA(Met) + 4 Cys-tRNA(Cys) + 3 His-tRNA(His) + 6 Tyr-tRNA(Tyr) + 17 Ala-tRNA(Ala) + 9 Asn-tRNA(Asn) + 15 Gln-tRNA(Gln) + 27 Gly-tRNA(Gly) + 29 Lys-tRNA(Lys) + 14 Phe-tRNA(Phe) + 15 Pro-tRNA(Pro) + 26 Ser-tRNA(Ser) + 11 Thr-tRNA(Thr) + 13 Asp-tRNA(Asp) + 16 s_0428 + 21 s_0748 -> 1218 H+ + 609 ADP + 1218 phosphate + 609 GDP + 28 tRNA(Val), cytoplasmic + 15 tRNA(Ile), cytoplasmic + 29 tRNA(Leu), cytoplasmic + 6 tRNA(Met), cytoplasmic + 4 tRNA(Cys), cytoplasmic + 3 tRNA(His), cytoplasmic + 6 tRNA(Tyr), cytoplasmic + 17 tRNA(Ala), cytoplasmic + 9 tRNA(Asn), cytoplasmic + 15 tRNA(Gln), cytoplasmic + 27 tRNA(Gly), cytoplasmic + 29 tRNA(Lys), cytoplasmic + 14 tRNA(Phe), cytoplasmic + 15 tRNA(Pro), cytoplasmic + 26 tRNA(Ser), cytoplasmic + 11 tRNA(Thr), cytoplasmic + 13 tRNA(Asp), cytoplasmic + KLMA 40365 peptide + 16 s_1583 + 21 s_1591 in the cytoplasm. r_KLMA_40365_peptide_translation, no gene assigned.
- 747 ATP + 1494 H2O + 747 GTP + 24 Val-tRNA(Val) + 23 Ile-tRNA(Ile) + 33 Leu-tRNA(Leu) + 5 Trp-tRNA(Trp) + 5 Met-tRNA(Met) + 5 Cys-tRNA(Cys) + 7 His-tRNA(His) + 10 Tyr-tRNA(Tyr) + 33 Ala-tRNA(Ala) + 16 Asn-tRNA(Asn) + 9 Gln-tRNA(Gln) + 23 Gly-tRNA(Gly) + 28 Lys-tRNA(Lys) + 16 Phe-tRNA(Phe) + 24 Pro-tRNA(Pro) + 18 Ser-tRNA(Ser) + 25 Thr-tRNA(Thr) + 21 Asp-tRNA(Asp) + 23 s_0428 + 25 s_0748 -> 1494 H+ + 747 ADP + 1494 phosphate + 747 GDP + 24 tRNA(Val), cytoplasmic + 23 tRNA(Ile), cytoplasmic + 33 tRNA(Leu), cytoplasmic + 5 tRNA(Trp), cytoplasmic + 5 tRNA(Met), cytoplasmic + 5 tRNA(Cys), cytoplasmic + 7 tRNA(His), cytoplasmic + 10 tRNA(Tyr), cytoplasmic + 33 tRNA(Ala), cytoplasmic + 16 tRNA(Asn), cytoplasmic + 9 tRNA(Gln), cytoplasmic + 23 tRNA(Gly), cytoplasmic + 28 tRNA(Lys), cytoplasmic + 16 tRNA(Phe), cytoplasmic + 24 tRNA(Pro), cytoplasmic + 18 tRNA(Ser), cytoplasmic + 25 tRNA(Thr), cytoplasmic + 21 tRNA(Asp), cytoplasmic + KLMA 40368 peptide + 23 s_1583 + 25 s_1591 in the cytoplasm. r_KLMA_40368_peptide_translation, no gene assigned.
- 1005 ATP + 2010 H2O + 1005 GTP + 29 Val-tRNA(Val) + 27 Ile-tRNA(Ile) + 51 Leu-tRNA(Leu) + 8 Trp-tRNA(Trp) + 7 Met-tRNA(Met) + 12 Cys-tRNA(Cys) + 15 His-tRNA(His) + 18 Tyr-tRNA(Tyr) + 33 Ala-tRNA(Ala) + 20 Asn-tRNA(Asn) + 18 Gln-tRNA(Gln) + 33 Gly-tRNA(Gly) + 33 Lys-tRNA(Lys) + 22 Phe-tRNA(Phe) + 22 Pro-tRNA(Pro) + 35 Ser-tRNA(Ser) + 27 Thr-tRNA(Thr) + 39 Asp-tRNA(Asp) + 21 s_0428 + 32 s_0748 -> 2010 H+ + 1005 ADP + 2010 phosphate + 1005 GDP + 29 tRNA(Val), cytoplasmic + 27 tRNA(Ile), cytoplasmic + 51 tRNA(Leu), cytoplasmic + 8 tRNA(Trp), cytoplasmic + 7 tRNA(Met), cytoplasmic + 12 tRNA(Cys), cytoplasmic + 15 tRNA(His), cytoplasmic + 18 tRNA(Tyr), cytoplasmic + 33 tRNA(Ala), cytoplasmic + 20 tRNA(Asn), cytoplasmic + 18 tRNA(Gln), cytoplasmic + 33 tRNA(Gly), cytoplasmic + 33 tRNA(Lys), cytoplasmic + 22 tRNA(Phe), cytoplasmic + 22 tRNA(Pro), cytoplasmic + 35 tRNA(Ser), cytoplasmic + 27 tRNA(Thr), cytoplasmic + 39 tRNA(Asp), cytoplasmic + KLMA 40378 peptide + 21 s_1583 + 32 s_1591 in the cytoplasm. r_KLMA_40378_peptide_translation, no gene assigned.
- 725 ATP + 1450 H2O + 725 GTP + 24 Val-tRNA(Val) + 20 Ile-tRNA(Ile) + 25 Leu-tRNA(Leu) + 3 Trp-tRNA(Trp) + 9 Met-tRNA(Met) + 3 Cys-tRNA(Cys) + 11 His-tRNA(His) + 14 Tyr-tRNA(Tyr) + 37 Ala-tRNA(Ala) + 17 Asn-tRNA(Asn) + 6 Gln-tRNA(Gln) + 29 Gly-tRNA(Gly) + 28 Lys-tRNA(Lys) + 17 Phe-tRNA(Phe) + 17 Pro-tRNA(Pro) + 25 Ser-tRNA(Ser) + 19 Thr-tRNA(Thr) + 23 Asp-tRNA(Asp) + 11 s_0428 + 24 s_0748 -> 1450 H+ + 725 ADP + 1450 phosphate + 725 GDP + 24 tRNA(Val), cytoplasmic + 20 tRNA(Ile), cytoplasmic + 25 tRNA(Leu), cytoplasmic + 3 tRNA(Trp), cytoplasmic + 9 tRNA(Met), cytoplasmic + 3 tRNA(Cys), cytoplasmic + 11 tRNA(His), cytoplasmic + 14 tRNA(Tyr), cytoplasmic + 37 tRNA(Ala), cytoplasmic + 17 tRNA(Asn), cytoplasmic + 6 tRNA(Gln), cytoplasmic + 29 tRNA(Gly), cytoplasmic + 28 tRNA(Lys), cytoplasmic + 17 tRNA(Phe), cytoplasmic + 17 tRNA(Pro), cytoplasmic + 25 tRNA(Ser), cytoplasmic + 19 tRNA(Thr), cytoplasmic + 23 tRNA(Asp), cytoplasmic + KLMA 40388 peptide + 11 s_1583 + 24 s_1591 in the cytoplasm. r_KLMA_40388_peptide_translation, no gene assigned.
- 751 ATP + 1502 H2O + 751 GTP + 28 Val-tRNA(Val) + 36 Ile-tRNA(Ile) + 40 Leu-tRNA(Leu) + 8 Met-tRNA(Met) + 4 Cys-tRNA(Cys) + 11 His-tRNA(His) + 14 Tyr-tRNA(Tyr) + 28 Ala-tRNA(Ala) + 27 Asn-tRNA(Asn) + 10 Gln-tRNA(Gln) + 30 Gly-tRNA(Gly) + 14 Lys-tRNA(Lys) + 7 Phe-tRNA(Phe) + 18 Pro-tRNA(Pro) + 32 Ser-tRNA(Ser) + 17 Thr-tRNA(Thr) + 23 Asp-tRNA(Asp) + 16 s_0428 + 12 s_0748 -> 1502 H+ + 751 ADP + 1502 phosphate + 751 GDP + 28 tRNA(Val), cytoplasmic + 36 tRNA(Ile), cytoplasmic + 40 tRNA(Leu), cytoplasmic + 8 tRNA(Met), cytoplasmic + 4 tRNA(Cys), cytoplasmic + 11 tRNA(His), cytoplasmic + 14 tRNA(Tyr), cytoplasmic + 28 tRNA(Ala), cytoplasmic + 27 tRNA(Asn), cytoplasmic + 10 tRNA(Gln), cytoplasmic + 30 tRNA(Gly), cytoplasmic + 14 tRNA(Lys), cytoplasmic + 7 tRNA(Phe), cytoplasmic + 18 tRNA(Pro), cytoplasmic + 32 tRNA(Ser), cytoplasmic + 17 tRNA(Thr), cytoplasmic + 23 tRNA(Asp), cytoplasmic + KLMA 40391 peptide + 16 s_1583 + 12 s_1591 in the cytoplasm. r_KLMA_40391_peptide_translation, no gene assigned.
- 1031 ATP + 2062 H2O + 1031 GTP + 44 Val-tRNA(Val) + 37 Ile-tRNA(Ile) + 33 Leu-tRNA(Leu) + 6 Trp-tRNA(Trp) + 8 Met-tRNA(Met) + 9 Cys-tRNA(Cys) + 9 His-tRNA(His) + 17 Tyr-tRNA(Tyr) + 48 Ala-tRNA(Ala) + 23 Asn-tRNA(Asn) + 20 Gln-tRNA(Gln) + 44 Gly-tRNA(Gly) + 36 Lys-tRNA(Lys) + 23 Phe-tRNA(Phe) + 21 Pro-tRNA(Pro) + 26 Ser-tRNA(Ser) + 33 Thr-tRNA(Thr) + 28 Asp-tRNA(Asp) + 18 s_0428 + 32 s_0748 -> 2062 H+ + 1031 ADP + 2062 phosphate + 1031 GDP + 44 tRNA(Val), cytoplasmic + 37 tRNA(Ile), cytoplasmic + 33 tRNA(Leu), cytoplasmic + 6 tRNA(Trp), cytoplasmic + 8 tRNA(Met), cytoplasmic + 9 tRNA(Cys), cytoplasmic + 9 tRNA(His), cytoplasmic + 17 tRNA(Tyr), cytoplasmic + 48 tRNA(Ala), cytoplasmic + 23 tRNA(Asn), cytoplasmic + 20 tRNA(Gln), cytoplasmic + 44 tRNA(Gly), cytoplasmic + 36 tRNA(Lys), cytoplasmic + 23 tRNA(Phe), cytoplasmic + 21 tRNA(Pro), cytoplasmic + 26 tRNA(Ser), cytoplasmic + 33 tRNA(Thr), cytoplasmic + 28 tRNA(Asp), cytoplasmic + KLMA 40404 peptide + 18 s_1583 + 32 s_1591 in the cytoplasm. r_KLMA_40404_peptide_translation, no gene assigned.
- 1681 ATP + 3362 H2O + 1681 GTP + 64 Val-tRNA(Val) + 51 Ile-tRNA(Ile) + 91 Leu-tRNA(Leu) + 15 Trp-tRNA(Trp) + 32 Met-tRNA(Met) + 11 Cys-tRNA(Cys) + 23 His-tRNA(His) + 30 Tyr-tRNA(Tyr) + 56 Ala-tRNA(Ala) + 32 Asn-tRNA(Asn) + 31 Gln-tRNA(Gln) + 50 Gly-tRNA(Gly) + 36 Lys-tRNA(Lys) + 49 Phe-tRNA(Phe) + 24 Pro-tRNA(Pro) + 72 Ser-tRNA(Ser) + 40 Thr-tRNA(Thr) + 44 Asp-tRNA(Asp) + 28 s_0428 + 61 s_0748 -> 3362 H+ + 1681 ADP + 3362 phosphate + 1681 GDP + 64 tRNA(Val), cytoplasmic + 51 tRNA(Ile), cytoplasmic + 91 tRNA(Leu), cytoplasmic + 15 tRNA(Trp), cytoplasmic + 32 tRNA(Met), cytoplasmic + 11 tRNA(Cys), cytoplasmic + 23 tRNA(His), cytoplasmic + 30 tRNA(Tyr), cytoplasmic + 56 tRNA(Ala), cytoplasmic + 32 tRNA(Asn), cytoplasmic + 31 tRNA(Gln), cytoplasmic + 50 tRNA(Gly), cytoplasmic + 36 tRNA(Lys), cytoplasmic + 49 tRNA(Phe), cytoplasmic + 24 tRNA(Pro), cytoplasmic + 72 tRNA(Ser), cytoplasmic + 40 tRNA(Thr), cytoplasmic + 44 tRNA(Asp), cytoplasmic + KLMA 40417 peptide + 28 s_1583 + 61 s_1591 in the cytoplasm. r_KLMA_40417_peptide_translation, no gene assigned.
- 841 ATP + 1682 H2O + 841 GTP + 30 Val-tRNA(Val) + 31 Ile-tRNA(Ile) + 50 Leu-tRNA(Leu) + 3 Trp-tRNA(Trp) + 8 Met-tRNA(Met) + 9 Cys-tRNA(Cys) + 9 His-tRNA(His) + 10 Tyr-tRNA(Tyr) + 28 Ala-tRNA(Ala) + 17 Asn-tRNA(Asn) + 14 Gln-tRNA(Gln) + 34 Gly-tRNA(Gly) + 27 Lys-tRNA(Lys) + 19 Phe-tRNA(Phe) + 15 Pro-tRNA(Pro) + 38 Ser-tRNA(Ser) + 19 Thr-tRNA(Thr) + 19 Asp-tRNA(Asp) + 11 s_0428 + 29 s_0748 -> 1682 H+ + 841 ADP + 1682 phosphate + 841 GDP + 30 tRNA(Val), cytoplasmic + 31 tRNA(Ile), cytoplasmic + 50 tRNA(Leu), cytoplasmic + 3 tRNA(Trp), cytoplasmic + 8 tRNA(Met), cytoplasmic + 9 tRNA(Cys), cytoplasmic + 9 tRNA(His), cytoplasmic + 10 tRNA(Tyr), cytoplasmic + 28 tRNA(Ala), cytoplasmic + 17 tRNA(Asn), cytoplasmic + 14 tRNA(Gln), cytoplasmic + 34 tRNA(Gly), cytoplasmic + 27 tRNA(Lys), cytoplasmic + 19 tRNA(Phe), cytoplasmic + 15 tRNA(Pro), cytoplasmic + 38 tRNA(Ser), cytoplasmic + 19 tRNA(Thr), cytoplasmic + 19 tRNA(Asp), cytoplasmic + KLMA 40418 peptide + 11 s_1583 + 29 s_1591 in the cytoplasm. r_KLMA_40418_peptide_translation, no gene assigned.
- 657 ATP + 1314 H2O + 657 GTP + 33 Val-tRNA(Val) + 17 Ile-tRNA(Ile) + 35 Leu-tRNA(Leu) + 4 Trp-tRNA(Trp) + 11 Met-tRNA(Met) + 4 Cys-tRNA(Cys) + 4 His-tRNA(His) + 7 Tyr-tRNA(Tyr) + 30 Ala-tRNA(Ala) + 19 Asn-tRNA(Asn) + 9 Gln-tRNA(Gln) + 19 Gly-tRNA(Gly) + 17 Lys-tRNA(Lys) + 11 Phe-tRNA(Phe) + 18 Pro-tRNA(Pro) + 29 Ser-tRNA(Ser) + 24 Thr-tRNA(Thr) + 9 Asp-tRNA(Asp) + 16 s_0428 + 12 s_0748 -> 1314 H+ + 657 ADP + 1314 phosphate + 657 GDP + 33 tRNA(Val), cytoplasmic + 17 tRNA(Ile), cytoplasmic + 35 tRNA(Leu), cytoplasmic + 4 tRNA(Trp), cytoplasmic + 11 tRNA(Met), cytoplasmic + 4 tRNA(Cys), cytoplasmic + 4 tRNA(His), cytoplasmic + 7 tRNA(Tyr), cytoplasmic + 30 tRNA(Ala), cytoplasmic + 19 tRNA(Asn), cytoplasmic + 9 tRNA(Gln), cytoplasmic + 19 tRNA(Gly), cytoplasmic + 17 tRNA(Lys), cytoplasmic + 11 tRNA(Phe), cytoplasmic + 18 tRNA(Pro), cytoplasmic + 29 tRNA(Ser), cytoplasmic + 24 tRNA(Thr), cytoplasmic + 9 tRNA(Asp), cytoplasmic + KLMA 40419 peptide + 16 s_1583 + 12 s_1591 in the cytoplasm. r_KLMA_40419_peptide_translation, no gene assigned.
- 853 ATP + 1706 H2O + 853 GTP + 20 Val-tRNA(Val) + 41 Ile-tRNA(Ile) + 29 Leu-tRNA(Leu) + 10 Trp-tRNA(Trp) + 14 Met-tRNA(Met) + 6 Cys-tRNA(Cys) + 14 His-tRNA(His) + 18 Tyr-tRNA(Tyr) + 18 Ala-tRNA(Ala) + 26 Asn-tRNA(Asn) + 16 Gln-tRNA(Gln) + 16 Gly-tRNA(Gly) + 49 Lys-tRNA(Lys) + 12 Phe-tRNA(Phe) + 15 Pro-tRNA(Pro) + 21 Ser-tRNA(Ser) + 21 Thr-tRNA(Thr) + 28 Asp-tRNA(Asp) + 20 s_0428 + 32 s_0748 -> 1706 H+ + 853 ADP + 1706 phosphate + 853 GDP + 20 tRNA(Val), cytoplasmic + 41 tRNA(Ile), cytoplasmic + 29 tRNA(Leu), cytoplasmic + 10 tRNA(Trp), cytoplasmic + 14 tRNA(Met), cytoplasmic + 6 tRNA(Cys), cytoplasmic + 14 tRNA(His), cytoplasmic + 18 tRNA(Tyr), cytoplasmic + 18 tRNA(Ala), cytoplasmic + 26 tRNA(Asn), cytoplasmic + 16 tRNA(Gln), cytoplasmic + 16 tRNA(Gly), cytoplasmic + 49 tRNA(Lys), cytoplasmic + 12 tRNA(Phe), cytoplasmic + 15 tRNA(Pro), cytoplasmic + 21 tRNA(Ser), cytoplasmic + 21 tRNA(Thr), cytoplasmic + 28 tRNA(Asp), cytoplasmic + KLMA 40426 peptide + 20 s_1583 + 32 s_1591 in the cytoplasm. r_KLMA_40426_peptide_translation, no gene assigned.
- 921 ATP + 1842 H2O + 921 GTP + 23 Val-tRNA(Val) + 23 Ile-tRNA(Ile) + 49 Leu-tRNA(Leu) + 17 Trp-tRNA(Trp) + 16 Met-tRNA(Met) + 12 Cys-tRNA(Cys) + 11 His-tRNA(His) + 41 Tyr-tRNA(Tyr) + 27 Ala-tRNA(Ala) + 13 Asn-tRNA(Asn) + 14 Gln-tRNA(Gln) + 32 Gly-tRNA(Gly) + 28 Lys-tRNA(Lys) + 40 Phe-tRNA(Phe) + 25 Pro-tRNA(Pro) + 21 Ser-tRNA(Ser) + 24 Thr-tRNA(Thr) + 15 Asp-tRNA(Asp) + 11 s_0428 + 18 s_0748 -> 1842 H+ + 921 ADP + 1842 phosphate + 921 GDP + 23 tRNA(Val), cytoplasmic + 23 tRNA(Ile), cytoplasmic + 49 tRNA(Leu), cytoplasmic + 17 tRNA(Trp), cytoplasmic + 16 tRNA(Met), cytoplasmic + 12 tRNA(Cys), cytoplasmic + 11 tRNA(His), cytoplasmic + 41 tRNA(Tyr), cytoplasmic + 27 tRNA(Ala), cytoplasmic + 13 tRNA(Asn), cytoplasmic + 14 tRNA(Gln), cytoplasmic + 32 tRNA(Gly), cytoplasmic + 28 tRNA(Lys), cytoplasmic + 40 tRNA(Phe), cytoplasmic + 25 tRNA(Pro), cytoplasmic + 21 tRNA(Ser), cytoplasmic + 24 tRNA(Thr), cytoplasmic + 15 tRNA(Asp), cytoplasmic + KLMA 40436 peptide + 11 s_1583 + 18 s_1591 in the cytoplasm. r_KLMA_40436_peptide_translation, no gene assigned.
- 2149 ATP + 4298 H2O + 2149 GTP + 98 Val-tRNA(Val) + 66 Ile-tRNA(Ile) + 107 Leu-tRNA(Leu) + 8 Trp-tRNA(Trp) + 28 Met-tRNA(Met) + 14 Cys-tRNA(Cys) + 26 His-tRNA(His) + 39 Tyr-tRNA(Tyr) + 94 Ala-tRNA(Ala) + 42 Asn-tRNA(Asn) + 27 Gln-tRNA(Gln) + 70 Gly-tRNA(Gly) + 72 Lys-tRNA(Lys) + 44 Phe-tRNA(Phe) + 42 Pro-tRNA(Pro) + 98 Ser-tRNA(Ser) + 60 Thr-tRNA(Thr) + 42 Asp-tRNA(Asp) + 37 s_0428 + 60 s_0748 -> 4298 H+ + 2149 ADP + 4298 phosphate + 2149 GDP + 98 tRNA(Val), cytoplasmic + 66 tRNA(Ile), cytoplasmic + 107 tRNA(Leu), cytoplasmic + 8 tRNA(Trp), cytoplasmic + 28 tRNA(Met), cytoplasmic + 14 tRNA(Cys), cytoplasmic + 26 tRNA(His), cytoplasmic + 39 tRNA(Tyr), cytoplasmic + 94 tRNA(Ala), cytoplasmic + 42 tRNA(Asn), cytoplasmic + 27 tRNA(Gln), cytoplasmic + 70 tRNA(Gly), cytoplasmic + 72 tRNA(Lys), cytoplasmic + 44 tRNA(Phe), cytoplasmic + 42 tRNA(Pro), cytoplasmic + 98 tRNA(Ser), cytoplasmic + 60 tRNA(Thr), cytoplasmic + 42 tRNA(Asp), cytoplasmic + KLMA 40445 peptide + 37 s_1583 + 60 s_1591 in the cytoplasm. r_KLMA_40445_peptide_translation, no gene assigned.
- 421 ATP + 842 H2O + 421 GTP + 14 Val-tRNA(Val) + 13 Ile-tRNA(Ile) + 34 Leu-tRNA(Leu) + 2 Trp-tRNA(Trp) + 8 Met-tRNA(Met) + 2 Cys-tRNA(Cys) + 3 His-tRNA(His) + 8 Tyr-tRNA(Tyr) + 8 Ala-tRNA(Ala) + 4 Asn-tRNA(Asn) + 9 Gln-tRNA(Gln) + 8 Gly-tRNA(Gly) + 18 Lys-tRNA(Lys) + 10 Phe-tRNA(Phe) + 8 Pro-tRNA(Pro) + 14 Ser-tRNA(Ser) + 16 Thr-tRNA(Thr) + 9 Asp-tRNA(Asp) + 7 s_0428 + 15 s_0748 -> 842 H+ + 421 ADP + 842 phosphate + 421 GDP + 14 tRNA(Val), cytoplasmic + 13 tRNA(Ile), cytoplasmic + 34 tRNA(Leu), cytoplasmic + 2 tRNA(Trp), cytoplasmic + 8 tRNA(Met), cytoplasmic + 2 tRNA(Cys), cytoplasmic + 3 tRNA(His), cytoplasmic + 8 tRNA(Tyr), cytoplasmic + 8 tRNA(Ala), cytoplasmic + 4 tRNA(Asn), cytoplasmic + 9 tRNA(Gln), cytoplasmic + 8 tRNA(Gly), cytoplasmic + 18 tRNA(Lys), cytoplasmic + 10 tRNA(Phe), cytoplasmic + 8 tRNA(Pro), cytoplasmic + 14 tRNA(Ser), cytoplasmic + 16 tRNA(Thr), cytoplasmic + 9 tRNA(Asp), cytoplasmic + KLMA 40459 peptide + 7 s_1583 + 15 s_1591 in the cytoplasm. r_KLMA_40459_peptide_translation, no gene assigned.
- 187 ATP + 374 H2O + 187 GTP + 3 Val-tRNA(Val) + 10 Ile-tRNA(Ile) + 7 Leu-tRNA(Leu) + 3 Trp-tRNA(Trp) + 5 Met-tRNA(Met) + Cys-tRNA(Cys) + 2 His-tRNA(His) + 6 Tyr-tRNA(Tyr) + 10 Ala-tRNA(Ala) + 3 Asn-tRNA(Asn) + 2 Gln-tRNA(Gln) + 8 Gly-tRNA(Gly) + 5 Lys-tRNA(Lys) + 4 Phe-tRNA(Phe) + 2 Pro-tRNA(Pro) + 5 Ser-tRNA(Ser) + 7 Thr-tRNA(Thr) + 2 Asp-tRNA(Asp) + 5 s_0428 + 3 s_0748 -> 374 H+ + 187 ADP + 374 phosphate + 187 GDP + 3 tRNA(Val), cytoplasmic + 10 tRNA(Ile), cytoplasmic + 7 tRNA(Leu), cytoplasmic + 3 tRNA(Trp), cytoplasmic + 5 tRNA(Met), cytoplasmic + tRNA(Cys), cytoplasmic + 2 tRNA(His), cytoplasmic + 6 tRNA(Tyr), cytoplasmic + 10 tRNA(Ala), cytoplasmic + 3 tRNA(Asn), cytoplasmic + 2 tRNA(Gln), cytoplasmic + 8 tRNA(Gly), cytoplasmic + 5 tRNA(Lys), cytoplasmic + 4 tRNA(Phe), cytoplasmic + 2 tRNA(Pro), cytoplasmic + 5 tRNA(Ser), cytoplasmic + 7 tRNA(Thr), cytoplasmic + 2 tRNA(Asp), cytoplasmic + KLMA 40467 peptide + 5 s_1583 + 3 s_1591 in the cytoplasm. r_KLMA_40467_peptide_translation, no gene assigned.
- 147 ATP + 294 H2O + 147 GTP + 7 Val-tRNA(Val) + 4 Ile-tRNA(Ile) + 3 Leu-tRNA(Leu) + 2 Met-tRNA(Met) + Cys-tRNA(Cys) + 3 His-tRNA(His) + 3 Tyr-tRNA(Tyr) + 7 Ala-tRNA(Ala) + 3 Asn-tRNA(Asn) + 4 Gln-tRNA(Gln) + 4 Gly-tRNA(Gly) + 5 Lys-tRNA(Lys) + 11 Phe-tRNA(Phe) + 3 Pro-tRNA(Pro) + 5 Ser-tRNA(Ser) + 3 Thr-tRNA(Thr) + 4 s_0428 + s_0748 -> 294 H+ + 147 ADP + 294 phosphate + 147 GDP + 7 tRNA(Val), cytoplasmic + 4 tRNA(Ile), cytoplasmic + 3 tRNA(Leu), cytoplasmic + 2 tRNA(Met), cytoplasmic + tRNA(Cys), cytoplasmic + 3 tRNA(His), cytoplasmic + 3 tRNA(Tyr), cytoplasmic + 7 tRNA(Ala), cytoplasmic + 3 tRNA(Asn), cytoplasmic + 4 tRNA(Gln), cytoplasmic + 4 tRNA(Gly), cytoplasmic + 5 tRNA(Lys), cytoplasmic + 11 tRNA(Phe), cytoplasmic + 3 tRNA(Pro), cytoplasmic + 5 tRNA(Ser), cytoplasmic + 3 tRNA(Thr), cytoplasmic + KLMA 40468 peptide + 4 s_1583 + s_1591 in the cytoplasm. r_KLMA_40468_peptide_translation, no gene assigned.
- 861 ATP + 1722 H2O + 861 GTP + 31 Val-tRNA(Val) + 30 Ile-tRNA(Ile) + 35 Leu-tRNA(Leu) + 5 Trp-tRNA(Trp) + 10 Met-tRNA(Met) + 2 Cys-tRNA(Cys) + 7 His-tRNA(His) + 18 Tyr-tRNA(Tyr) + 28 Ala-tRNA(Ala) + 16 Asn-tRNA(Asn) + 14 Gln-tRNA(Gln) + 31 Gly-tRNA(Gly) + 40 Lys-tRNA(Lys) + 16 Phe-tRNA(Phe) + 15 Pro-tRNA(Pro) + 26 Ser-tRNA(Ser) + 31 Thr-tRNA(Thr) + 33 Asp-tRNA(Asp) + 19 s_0428 + 23 s_0748 -> 1722 H+ + 861 ADP + 1722 phosphate + 861 GDP + 31 tRNA(Val), cytoplasmic + 30 tRNA(Ile), cytoplasmic + 35 tRNA(Leu), cytoplasmic + 5 tRNA(Trp), cytoplasmic + 10 tRNA(Met), cytoplasmic + 2 tRNA(Cys), cytoplasmic + 7 tRNA(His), cytoplasmic + 18 tRNA(Tyr), cytoplasmic + 28 tRNA(Ala), cytoplasmic + 16 tRNA(Asn), cytoplasmic + 14 tRNA(Gln), cytoplasmic + 31 tRNA(Gly), cytoplasmic + 40 tRNA(Lys), cytoplasmic + 16 tRNA(Phe), cytoplasmic + 15 tRNA(Pro), cytoplasmic + 26 tRNA(Ser), cytoplasmic + 31 tRNA(Thr), cytoplasmic + 33 tRNA(Asp), cytoplasmic + KLMA 40470 peptide + 19 s_1583 + 23 s_1591 in the cytoplasm. r_KLMA_40470_peptide_translation, no gene assigned.
- 533 ATP + 1066 H2O + 533 GTP + 17 Val-tRNA(Val) + 17 Ile-tRNA(Ile) + 36 Leu-tRNA(Leu) + 2 Trp-tRNA(Trp) + 5 Met-tRNA(Met) + Cys-tRNA(Cys) + 6 His-tRNA(His) + 12 Tyr-tRNA(Tyr) + 15 Ala-tRNA(Ala) + 10 Asn-tRNA(Asn) + 11 Gln-tRNA(Gln) + 19 Gly-tRNA(Gly) + 20 Lys-tRNA(Lys) + 15 Phe-tRNA(Phe) + 15 Pro-tRNA(Pro) + 17 Ser-tRNA(Ser) + 9 Thr-tRNA(Thr) + 14 Asp-tRNA(Asp) + 11 s_0428 + 14 s_0748 -> 1066 H+ + 533 ADP + 1066 phosphate + 533 GDP + 17 tRNA(Val), cytoplasmic + 17 tRNA(Ile), cytoplasmic + 36 tRNA(Leu), cytoplasmic + 2 tRNA(Trp), cytoplasmic + 5 tRNA(Met), cytoplasmic + tRNA(Cys), cytoplasmic + 6 tRNA(His), cytoplasmic + 12 tRNA(Tyr), cytoplasmic + 15 tRNA(Ala), cytoplasmic + 10 tRNA(Asn), cytoplasmic + 11 tRNA(Gln), cytoplasmic + 19 tRNA(Gly), cytoplasmic + 20 tRNA(Lys), cytoplasmic + 15 tRNA(Phe), cytoplasmic + 15 tRNA(Pro), cytoplasmic + 17 tRNA(Ser), cytoplasmic + 9 tRNA(Thr), cytoplasmic + 14 tRNA(Asp), cytoplasmic + KLMA 40471 peptide + 11 s_1583 + 14 s_1591 in the cytoplasm. r_KLMA_40471_peptide_translation, no gene assigned.
- 3047 ATP + 6094 H2O + 3047 GTP + 90 Val-tRNA(Val) + 88 Ile-tRNA(Ile) + 146 Leu-tRNA(Leu) + 27 Trp-tRNA(Trp) + 25 Met-tRNA(Met) + 21 Cys-tRNA(Cys) + 36 His-tRNA(His) + 82 Tyr-tRNA(Tyr) + 90 Ala-tRNA(Ala) + 76 Asn-tRNA(Asn) + 42 Gln-tRNA(Gln) + 92 Gly-tRNA(Gly) + 89 Lys-tRNA(Lys) + 72 Phe-tRNA(Phe) + 77 Pro-tRNA(Pro) + 112 Ser-tRNA(Ser) + 70 Thr-tRNA(Thr) + 114 Asp-tRNA(Asp) + 81 s_0428 + 93 s_0748 -> 6094 H+ + 3047 ADP + 6094 phosphate + 3047 GDP + 90 tRNA(Val), cytoplasmic + 88 tRNA(Ile), cytoplasmic + 146 tRNA(Leu), cytoplasmic + 27 tRNA(Trp), cytoplasmic + 25 tRNA(Met), cytoplasmic + 21 tRNA(Cys), cytoplasmic + 36 tRNA(His), cytoplasmic + 82 tRNA(Tyr), cytoplasmic + 90 tRNA(Ala), cytoplasmic + 76 tRNA(Asn), cytoplasmic + 42 tRNA(Gln), cytoplasmic + 92 tRNA(Gly), cytoplasmic + 89 tRNA(Lys), cytoplasmic + 72 tRNA(Phe), cytoplasmic + 77 tRNA(Pro), cytoplasmic + 112 tRNA(Ser), cytoplasmic + 70 tRNA(Thr), cytoplasmic + 114 tRNA(Asp), cytoplasmic + KLMA 40472 peptide + 81 s_1583 + 93 s_1591 in the cytoplasm. r_KLMA_40472_peptide_translation, no gene assigned.
- 1539 ATP + 3078 H2O + 1539 GTP + 60 Val-tRNA(Val) + 42 Ile-tRNA(Ile) + 74 Leu-tRNA(Leu) + 19 Trp-tRNA(Trp) + 17 Met-tRNA(Met) + 4 Cys-tRNA(Cys) + 21 His-tRNA(His) + 45 Tyr-tRNA(Tyr) + 60 Ala-tRNA(Ala) + 31 Asn-tRNA(Asn) + 24 Gln-tRNA(Gln) + 36 Gly-tRNA(Gly) + 42 Lys-tRNA(Lys) + 53 Phe-tRNA(Phe) + 37 Pro-tRNA(Pro) + 43 Ser-tRNA(Ser) + 46 Thr-tRNA(Thr) + 39 Asp-tRNA(Asp) + 34 s_0428 + 42 s_0748 -> 3078 H+ + 1539 ADP + 3078 phosphate + 1539 GDP + 60 tRNA(Val), cytoplasmic + 42 tRNA(Ile), cytoplasmic + 74 tRNA(Leu), cytoplasmic + 19 tRNA(Trp), cytoplasmic + 17 tRNA(Met), cytoplasmic + 4 tRNA(Cys), cytoplasmic + 21 tRNA(His), cytoplasmic + 45 tRNA(Tyr), cytoplasmic + 60 tRNA(Ala), cytoplasmic + 31 tRNA(Asn), cytoplasmic + 24 tRNA(Gln), cytoplasmic + 36 tRNA(Gly), cytoplasmic + 42 tRNA(Lys), cytoplasmic + 53 tRNA(Phe), cytoplasmic + 37 tRNA(Pro), cytoplasmic + 43 tRNA(Ser), cytoplasmic + 46 tRNA(Thr), cytoplasmic + 39 tRNA(Asp), cytoplasmic + KLMA 40486 peptide + 34 s_1583 + 42 s_1591 in the cytoplasm. r_KLMA_40486_peptide_translation, no gene assigned.
- 687 ATP + 1374 H2O + 687 GTP + 30 Val-tRNA(Val) + 26 Ile-tRNA(Ile) + 28 Leu-tRNA(Leu) + 3 Trp-tRNA(Trp) + 9 Met-tRNA(Met) + 6 Cys-tRNA(Cys) + 10 His-tRNA(His) + 17 Tyr-tRNA(Tyr) + 14 Ala-tRNA(Ala) + 16 Asn-tRNA(Asn) + 6 Gln-tRNA(Gln) + 22 Gly-tRNA(Gly) + 20 Lys-tRNA(Lys) + 16 Phe-tRNA(Phe) + 16 Pro-tRNA(Pro) + 21 Ser-tRNA(Ser) + 16 Thr-tRNA(Thr) + 16 Asp-tRNA(Asp) + 18 s_0428 + 33 s_0748 -> 1374 H+ + 687 ADP + 1374 phosphate + 687 GDP + 30 tRNA(Val), cytoplasmic + 26 tRNA(Ile), cytoplasmic + 28 tRNA(Leu), cytoplasmic + 3 tRNA(Trp), cytoplasmic + 9 tRNA(Met), cytoplasmic + 6 tRNA(Cys), cytoplasmic + 10 tRNA(His), cytoplasmic + 17 tRNA(Tyr), cytoplasmic + 14 tRNA(Ala), cytoplasmic + 16 tRNA(Asn), cytoplasmic + 6 tRNA(Gln), cytoplasmic + 22 tRNA(Gly), cytoplasmic + 20 tRNA(Lys), cytoplasmic + 16 tRNA(Phe), cytoplasmic + 16 tRNA(Pro), cytoplasmic + 21 tRNA(Ser), cytoplasmic + 16 tRNA(Thr), cytoplasmic + 16 tRNA(Asp), cytoplasmic + KLMA 40487 peptide + 18 s_1583 + 33 s_1591 in the cytoplasm. r_KLMA_40487_peptide_translation, no gene assigned.
- 791 ATP + 1582 H2O + 791 GTP + 24 Val-tRNA(Val) + 33 Ile-tRNA(Ile) + 42 Leu-tRNA(Leu) + 3 Trp-tRNA(Trp) + 9 Met-tRNA(Met) + 5 Cys-tRNA(Cys) + 9 His-tRNA(His) + 15 Tyr-tRNA(Tyr) + 17 Ala-tRNA(Ala) + 26 Asn-tRNA(Asn) + 19 Gln-tRNA(Gln) + 15 Gly-tRNA(Gly) + 30 Lys-tRNA(Lys) + 17 Phe-tRNA(Phe) + 11 Pro-tRNA(Pro) + 38 Ser-tRNA(Ser) + 17 Thr-tRNA(Thr) + 27 Asp-tRNA(Asp) + 16 s_0428 + 22 s_0748 -> 1582 H+ + 791 ADP + 1582 phosphate + 791 GDP + 24 tRNA(Val), cytoplasmic + 33 tRNA(Ile), cytoplasmic + 42 tRNA(Leu), cytoplasmic + 3 tRNA(Trp), cytoplasmic + 9 tRNA(Met), cytoplasmic + 5 tRNA(Cys), cytoplasmic + 9 tRNA(His), cytoplasmic + 15 tRNA(Tyr), cytoplasmic + 17 tRNA(Ala), cytoplasmic + 26 tRNA(Asn), cytoplasmic + 19 tRNA(Gln), cytoplasmic + 15 tRNA(Gly), cytoplasmic + 30 tRNA(Lys), cytoplasmic + 17 tRNA(Phe), cytoplasmic + 11 tRNA(Pro), cytoplasmic + 38 tRNA(Ser), cytoplasmic + 17 tRNA(Thr), cytoplasmic + 27 tRNA(Asp), cytoplasmic + KLMA 40488 peptide + 16 s_1583 + 22 s_1591 in the cytoplasm. r_KLMA_40488_peptide_translation, no gene assigned.